A KEGG organism pathway
Organism: Streptococcus agalactiae 09mas018883 (Prokaryotes > Bacteria > Bacilli > Streptococcus)
Genes are placed on KEGG's reference pathway by orthology. The organism may not use every step.

Genes:
- BSA_16010: Peptidyl-prolyl cis-trans isomerase [K03767; EC 5.2.1.8]

Name of this pathway: Viral life cycle - HIV-1 - Streptococcus agalactiae 09mas018883
KEGG pathway sagm03250
Class: Genetic Information Processing > Information processing in viruses
